One subsystem of EMBL GEMs Bacillus megaterium MSP20 1, a genome-scale metabolic model of Bacillus megaterium MSP20 1: 86 reactions and 16 genes.
The model file names no subsystems; reactions are grouped by the subsystem or pathway that their identifiers have in BiGG, VMH, KEGG or MetaCyc, so a group may be only a fragment of its pathway.

- Dodecanoyl-ACP (n-C12:0ACP) + H+ + Phosphate -> Acyl carrier protein + Dodecanoly-phosphate (n-C12:0) in the cytosol. Acyl-(acyl carrier protein):phosphate acyltransferase (C12:0), encoded by WP_026680858.1.
- Dodecanoly-phosphate (n-C12:0) + Glycerol 3-phosphate -> 1-dodecanoyl-sn-glycerol 3-phosphate + H+ + Phosphate in the cytosol. Acyl-phosphate:glycerol-3-phosphate acyltransferase (C12:0), encoded by WP_026683120.1 or WP_026683165.1.
- 1-dodecanoyl-sn-glycerol 3-phosphate + Dodecanoyl-ACP (n-C12:0ACP) -> Acyl carrier protein + 1,2-didodecanoyl-sn-glycerol 3-phosphate in the cytosol. 1-tetradecanoyl-sn-glycerol 3-phosphate O-acyltransferase (n-C12:0) (EC 2.3.1.51), encoded by WP_080668746.1.
- CTP + H+ + 1,2-didodecanoyl-sn-glycerol 3-phosphate -> CDP-1,2-didodecanoylglycerol + Diphosphate in the cytosol. CDP-diacylglycerol synthetase (n-C12:0) (EC 2.7.7.41), encoded by WP_026681432.1.
- CDP-1,2-didodecanoylglycerol + Glycerol 3-phosphate -> CMP + H+ + Phosphatidylglycerophosphate (didodecanoyl, n-C12:0) in the cytosol. Phosphatidylglycerol synthase (n-C12:0) (EC 2.7.8.5), no gene assigned.
- CDP-1,2-didodecanoylglycerol + L-Serine -> CMP + H+ + Phosphatidylserine (didodecanoyl, n-C12:0) in the cytosol. Phosphatidylserine syntase (n-C12:0) (EC 2.7.8.8), encoded by WP_026682349.1.
- H+ + Phosphatidylserine (didodecanoyl, n-C12:0) -> CO2 + Phosphatidylethanolamine (didodecanoyl, n-C12:0) in the cytosol. Phosphatidylserine decarboxylase (n-C12:0) (EC 4.1.1.65), no gene assigned.
- Dodecanoly-phosphate (n-C12:0) + H2O -> Dodecanoate (n-C12:0) + 2 H+ + Phosphate in the cytosol. Acylphosphatase (C12:0), encoded by WP_051388362.1.
- 2-Acyl-sn-glycero-3-phosphoglycerol (n-C12:0) + ATP + Dodecanoate (n-C12:0) -> AMP + Phosphatidylglycerol (didodecanoyl, n-C12:0) + Diphosphate in the cytosol. 2-acyl-glycerophospho-glycerol acyltransferase (n-C12:0), no gene assigned.
- H+ + Myristoyl-ACP (n-C14:0ACP) + Phosphate -> Acyl carrier protein + Tetradecanoyl-phosphate (n-C14:0) in the cytosol. Acyl-(acyl carrier protein):phosphate acyltransferase (C14:0), encoded by WP_026680858.1.
- Glycerol 3-phosphate + Tetradecanoyl-phosphate (n-C14:0) -> 1-tetradecanoyl-sn-glycerol 3-phosphate + H+ + Phosphate in the cytosol. Acyl-phosphate:glycerol-3-phosphate acyltransferase (C14:0), encoded by WP_026683120.1 or WP_026683165.1.
- 1-tetradecanoyl-sn-glycerol 3-phosphate + Myristoyl-ACP (n-C14:0ACP) -> Acyl carrier protein + 1,2-ditetradecanoyl-sn-glycerol 3-phosphate in the cytosol. 1-tetradecanoyl-sn-glycerol 3-phosphate O-acyltransferase (n-C14:0) (EC 2.3.1.51), encoded by WP_080668746.1.
- CTP + H+ + 1,2-ditetradecanoyl-sn-glycerol 3-phosphate -> CDP-1,2-ditetradecanoylglycerol + Diphosphate in the cytosol. CDP-diacylglycerol synthetase (n-C14:0) (EC 2.7.7.41), encoded by WP_026681432.1.
- CDP-1,2-ditetradecanoylglycerol + L-Serine -> CMP + H+ + Phosphatidylserine (ditetradecanoyl, n-C14:0) in the cytosol. Phosphatidylserine syntase (n-C14:0), encoded by WP_026682349.1.
- H+ + Phosphatidylserine (ditetradecanoyl, n-C14:0) -> CO2 + Phosphatidylethanolamine (ditetradecanoyl, n-C14:0) in the cytosol. Phosphatidylserine decarboxylase (n-C14:0), no gene assigned.
- H2O + 1,2-ditetradecanoyl-sn-glycerol 3-phosphate -> 1,2-Diacyl-sn-glycerol (ditetradecanoyl, n-C14:0) + Phosphate in the cytosol. Phosphatidate phosphatase (n-C14:0), no gene assigned.
- 1,2-Diacyl-sn-glycerol (ditetradecanoyl, n-C14:0) + ATP -> ADP + H+ + 1,2-ditetradecanoyl-sn-glycerol 3-phosphate in the cytosol. Diacylglycerol kinase (n-C14:0), encoded by WP_026681179.1.
- H2O + Tetradecanoyl-phosphate (n-C14:0) -> 2 H+ + Phosphate + Tetradecanoate (n-C14:0) in the cytosol. Acylphosphatase (C14:0), encoded by WP_051388362.1.
- H+ + Phosphate + Cis-tetradec-7-enoyl-[acyl-carrier protein] (n-C14:1) -> Acyl carrier protein + Tetradecanoyl-phosphate (n-C14:1) in the cytosol. Acyl-(acyl carrier protein):phosphate acyltransferase (C14:1), encoded by WP_026680858.1.
- H2O + Tetradecanoyl-phosphate (n-C14:1) -> 2 H+ + Phosphate + Tetradecenoate (n-C14:1) in the cytosol. Acylphosphatase (C14:1), encoded by WP_051388362.1.
- 2-Acyl-sn-glycero-3-phosphoethanolamine (n-C14:1) + ATP + Tetradecenoate (n-C14:1) -> AMP + Phosphatidylethanolamine (ditetradec-7-enoyl, n-C14:1) + Diphosphate in the cytosol. 2-acyl-glycerophospho-ethanolamine acyltransferase (n-C14:1), no gene assigned.
- H+ + Palmitoyl-ACP (n-C16:0ACP) + Phosphate -> Acyl carrier protein + Hexadecanoyl-phosphate (n-C16:0) in the cytosol. Acyl-(acyl carrier protein):phosphate acyltransferase (C16:0), encoded by WP_026680858.1.
- Glycerol 3-phosphate + Hexadecanoyl-phosphate (n-C16:0) -> 1-hexadecanoyl-sn-glycerol 3-phosphate + H+ + Phosphate in the cytosol. Acyl-phosphate:glycerol-3-phosphate acyltransferase (C16:0), encoded by WP_026683120.1 or WP_026683165.1.
- 1-hexadecanoyl-sn-glycerol 3-phosphate + Palmitoyl-ACP (n-C16:0ACP) -> Acyl carrier protein + 1,2-dihexadecanoyl-sn-glycerol 3-phosphate in the cytosol. 1-hexadecanoyl-sn-glycerol 3-phosphate O-acyltransferase (n-C16:0) (EC 2.3.1.51), encoded by WP_026681030.1 or WP_080668746.1.
- CTP + H+ + 1,2-dihexadecanoyl-sn-glycerol 3-phosphate -> CDP-1,2-dihexadecanoylglycerol + Diphosphate in the cytosol. CDP-diacylglycerol synthetase (n-C16:0) (EC 2.7.7.41), encoded by WP_026681432.1.
- CDP-1,2-dihexadecanoylglycerol + L-Serine -> CMP + H+ + Phosphatidylserine (dihexadecanoyl, n-C16:0) in the cytosol. Phosphatidylserine syntase (n-C16:0) (EC 2.7.8.8), encoded by WP_026682349.1.
- H+ + Phosphatidylserine (dihexadecanoyl, n-C16:0) -> CO2 + Phosphatidylethanolamine (dihexadecanoyl, n-C16:0) in the cytosol. Phosphatidylserine decarboxylase (n-C16:0) (EC 4.1.1.65), no gene assigned.
- H2O + Hexadecanoyl-phosphate (n-C16:0) -> 2 H+ + Hexadecanoate (n-C16:0) + Phosphate in the cytosol. Acylphosphatase (C16:0), encoded by WP_051388362.1.
- H+ + Cis-hexadec-9-enoyl-[acyl-carrier protein] (n-C16:1) + Phosphate -> Acyl carrier protein + Hexadecanoyl-phosphate (n-C16:1) in the cytosol. Acyl-(acyl carrier protein):phosphate acyltransferase (C16:1), encoded by WP_026680858.1.
- Glycerol 3-phosphate + Hexadecanoyl-phosphate (n-C16:1) -> 1-hexadec-9-enoyl-sn-glycerol 3-phosphate + H+ + Phosphate in the cytosol. Acyl-phosphate:glycerol-3-phosphate acyltransferase (C16:1), encoded by WP_026683120.1 or WP_026683165.1.
- 1-hexadec-9-enoyl-sn-glycerol 3-phosphate + Cis-hexadec-9-enoyl-[acyl-carrier protein] (n-C16:1) -> Acyl carrier protein + 1,2-dihexadec-9-enoyl-sn-glycerol 3-phosphate in the cytosol. 1-hexadec-7-enoyl-sn-glycerol 3-phosphate O-acyltransferase (n-C16:1) (EC 2.3.1.51), encoded by WP_026681030.1 or WP_080668746.1.
- CTP + H+ + 1,2-dihexadec-9-enoyl-sn-glycerol 3-phosphate -> CDP-1,2-dihexadec-9-enoylglycerol + Diphosphate in the cytosol. CDP-diacylglycerol synthetase (n-C16:1) (EC 2.7.7.41), encoded by WP_026681432.1.
- CDP-1,2-dihexadec-9-enoylglycerol + L-Serine -> CMP + H+ + Phosphatidylserine (dihexadec-9-enoyl, n-C16:1) in the cytosol. Phosphatidylserine syntase (n-C16:1) (EC 2.7.8.8), encoded by WP_026682349.1.
- H+ + Phosphatidylserine (dihexadec-9-enoyl, n-C16:1) -> CO2 + Phosphatidylethanolamine (dihexadec-9enoyl, n-C16:1) in the cytosol. Phosphatidylserine decarboxylase (n-C16:1) (EC 4.1.1.65), no gene assigned.
- H2O + Hexadecanoyl-phosphate (n-C16:1) -> 2 H+ + Hexadecenoate (n-C16:1) + Phosphate in the cytosol. Acylphosphatase (C16:1), encoded by WP_051388362.1.
- H+ + Octadecanoyl-ACP (n-C18:0ACP) + Phosphate -> Acyl carrier protein + Octadecanoyl-phosphate (n-C18:0) in the cytosol. Acyl-(acyl carrier protein):phosphate acyltransferase (C18:0), encoded by WP_026680858.1.
- Glycerol 3-phosphate + Octadecanoyl-phosphate (n-C18:0) -> 1-octadecanoyl-sn-glycerol 3-phosphate + H+ + Phosphate in the cytosol. Acyl-phosphate:glycerol-3-phosphate acyltransferase (C18:0), encoded by WP_026683120.1 or WP_026683165.1.
- 1-octadecanoyl-sn-glycerol 3-phosphate + Octadecanoyl-ACP (n-C18:0ACP) -> Acyl carrier protein + 1,2-dioctadecanoyl-sn-glycerol 3-phosphate in the cytosol. 1-octadecanoyl-sn-glycerol 3-phosphate O-acyltransferase (n-C18:0) (EC 2.3.1.51), encoded by WP_026681030.1 or WP_080668746.1.
- CTP + H+ + 1,2-dioctadecanoyl-sn-glycerol 3-phosphate -> CDP-1,2-dioctadecanoylglycerol + Diphosphate in the cytosol. CDP-diacylglycerol synthetase (n-C18:0) (EC 2.7.7.41), encoded by WP_026681432.1.
- CDP-1,2-dioctadecanoylglycerol + L-Serine -> CMP + H+ + Phosphatidylserine (dioctadecanoyl, n-C18:0) in the cytosol. Phosphatidylserine syntase (n-C18:0) (EC 2.7.8.8), encoded by WP_026682349.1.
- H+ + Phosphatidylserine (dioctadecanoyl, n-C18:0) -> CO2 + Phosphatidylethanolamine (dioctadecanoyl, n-C18:0) in the cytosol. Phosphatidylserine decarboxylase (n-C18:0) (EC 4.1.1.65), no gene assigned.
- H2O + Octadecanoyl-phosphate (n-C18:0) -> 2 H+ + Octadecanoate (n-C18:0) + Phosphate in the cytosol. Acylphosphatase (C18:0), encoded by WP_051388362.1.
- H+ + Cis-octadec-11-enoyl-[acyl-carrier protein] (n-C18:1) + Phosphate -> Acyl carrier protein + Octadecanoyl-phosphate (n-C18:1) in the cytosol. Acyl-(acyl carrier protein):phosphate acyltransferase (C18:1), encoded by WP_026680858.1.
- Glycerol 3-phosphate + Octadecanoyl-phosphate (n-C18:1) -> 1-octadec-11-enoyl-sn-glycerol 3-phosphate + H+ + Phosphate in the cytosol. Acyl-phosphate:glycerol-3-phosphate acyltransferase (C18:1), encoded by WP_026683120.1 or WP_026683165.1.
- 1-octadec-11-enoyl-sn-glycerol 3-phosphate + Cis-octadec-11-enoyl-[acyl-carrier protein] (n-C18:1) -> Acyl carrier protein + 1,2-dioctadec-11-enoyl-sn-glycerol 3-phosphate in the cytosol. 1-octadec-7-enoyl-sn-glycerol 3-phosphate O-acyltransferase (n-C18:1) (EC 2.3.1.51), encoded by WP_026681030.1 or WP_080668746.1.
- CTP + H+ + 1,2-dioctadec-11-enoyl-sn-glycerol 3-phosphate -> CDP-1,2-dioctadec-11-enoylglycerol + Diphosphate in the cytosol. CDP-diacylglycerol synthetase (n-C18:1) (EC 2.7.7.41), encoded by WP_026681432.1.
- CDP-1,2-dioctadec-11-enoylglycerol + L-Serine -> CMP + H+ + Phosphatidylserine (dioctadec-11-enoyl, n-C18:1) in the cytosol. Phosphatidylserine syntase (n-C18:1) (EC 2.7.8.8), encoded by WP_026682349.1.
- H+ + Phosphatidylserine (dioctadec-11-enoyl, n-C18:1) -> CO2 + Phosphatidylethanolamine (dioctadec-11-enoyl, n-C18:1) in the cytosol. Phosphatidylserine decarboxylase (n-C18:1) (EC 4.1.1.65), no gene assigned.
- H2O + Octadecanoyl-phosphate (n-C18:1) -> 2 H+ + Octadecenoate (n-C18:1) + Phosphate in the cytosol. Acylphosphatase (C18:1), encoded by WP_051388362.1.
- Acetol + H+ + NADH -> (R)-Propane-1,2-diol + NAD+ in the cytosol. Aldose reductase (acetol), encoded by WP_026679592.1.
- 1,2-Diacyl-sn-glycerol (didodecanoyl, n-C12:0) + ATP -> ADP + H+ + 1,2-didodecanoyl-sn-glycerol 3-phosphate in the cytosol. Diacylglycerol kinase (n-C12:0), encoded by WP_026681179.1.
- 2-hexadec-9-enoyl-sn-glycerol 3-phosphate + H2O -> Glycerol 3-phosphate + 2 H+ + Hexadecenoate (n-C16:1) in the cytosol. Lysophospholipase L2 (2-acylglycerophosphotidate, n-C16:1), no gene assigned.
- Dodecanoyl-ACP (n-C12:0ACP) + Glycerol 3-phosphate -> 1-dodecanoyl-sn-glycerol 3-phosphate + Acyl carrier protein in the cytosol. Glycerol-3-phosphate acyltransferase (C12:0) (EC 2.3.1.15), encoded by WP_026680858.1.
- Glycerol 3-phosphate + Myristoyl-ACP (n-C14:0ACP) -> 1-tetradecanoyl-sn-glycerol 3-phosphate + Acyl carrier protein in the cytosol. Glycerol-3-phosphate acyltransferase (C14:0) (EC 2.3.1.15), encoded by WP_026680858.1.
- Glycerol 3-phosphate + Palmitoyl-ACP (n-C16:0ACP) -> 1-hexadecanoyl-sn-glycerol 3-phosphate + Acyl carrier protein in the cytosol. Glycerol-3-phosphate acyltransferase (C16:0) (EC 2.3.1.15), encoded by WP_026680858.1 or WP_026683165.1.
- Glycerol 3-phosphate + Cis-hexadec-9-enoyl-[acyl-carrier protein] (n-C16:1) -> 1-hexadec-9-enoyl-sn-glycerol 3-phosphate + Acyl carrier protein in the cytosol. Glycerol-3-phosphate acyltransferase (C16:1) (EC 2.3.1.15), encoded by WP_026680858.1 or WP_026683165.1.
- Glycerol 3-phosphate + Octadecanoyl-ACP (n-C18:0ACP) -> 1-octadecanoyl-sn-glycerol 3-phosphate + Acyl carrier protein in the cytosol. Glycerol-3-phosphate acyltransferase (C18:0) (EC 2.3.1.15), encoded by WP_026680858.1 or WP_026683165.1.
- Glycerol 3-phosphate + Cis-octadec-11-enoyl-[acyl-carrier protein] (n-C18:1) -> 1-octadec-11-enoyl-sn-glycerol 3-phosphate + Acyl carrier protein in the cytosol. Glycerol-3-phosphate acyltransferase (C18:1) (EC 2.3.1.15), encoded by WP_026680858.1 or WP_026683165.1.
- Glycerol 3-phosphate + NAD+ <-> Dihydroxyacetone phosphate + H+ + NADH in the cytosol. Glycerol-3-phosphate dehydrogenase (NAD) (EC 1.1.1.94), encoded by WP_026681025.1.
- Glycerol 3-phosphate + Menaquinone 7 -> Dihydroxyacetone phosphate + Menaquinol 7 in the cytosol. Glycerol 3 phosphate dehydrogenase  menaquinone 7, encoded by WP_026681663.1.
- 2-Acyl-sn-glycero-3-phosphoethanolamine (n-C16:0) + H2O -> Sn-Glycero-3-phosphoethanolamine + H+ + Hexadecanoate (n-C16:0) in the cytosol. Lysophospholipase L2 (2-acylglycerophosphoethanolamine, n-C16:0) (EC 3.1.1.5), encoded by WP_026681622.1.
- Sn-Glycero-3-phosphoethanolamine + H2O -> Ethanolamine + Glycerol 3-phosphate + H+ in the cytosol. Glycerophosphodiester phosphodiesterase (Glycerophosphoethanolamine) (EC 3.1.4.46), encoded by WP_026679834.1 or WP_026680625.1 or WP_026681083.1.
- 2-Acyl-sn-glycero-3-phosphoethanolamine (n-C18:0) + H2O -> Sn-Glycero-3-phosphoethanolamine + H+ + Octadecanoate (n-C18:0) in the cytosol. Lysophospholipase L2 (2-acylglycerophosphoethanolamine, n-C18:0) (EC 3.1.1.5), encoded by WP_026681622.1.
- 2-Acyl-sn-glycero-3-phosphoglycerol (n-C12:0) + H2O -> Dodecanoate (n-C12:0) + Glycerophosphoglycerol + H+ in the cytosol. Lysophospholipase L2 (2-acylglycerophosphoglycerol, n-C12:0), no gene assigned.
- Glycerophosphoglycerol + H2O -> Glycerol + Glycerol 3-phosphate + H+ in the cytosol. Glycerophosphodiester phosphodiesterase (Glycerophosphoglycerol) (EC 3.1.4.46), encoded by WP_026679834.1 or WP_026680625.1 or WP_026681083.1.
- H2O + 1,2-didodecanoyl-sn-glycerol 3-phosphate -> 1,2-Diacyl-sn-glycerol (didodecanoyl, n-C12:0) + Phosphate in the periplasm. Phosphatidate phosphatase (periplasmic, n-C12:0), no gene assigned.
- H2O + Phosphatidylglycerophosphate (didodecanoyl, n-C12:0) -> Phosphatidylglycerol (didodecanoyl, n-C12:0) + Phosphate in the periplasm. Phosphatidylglycerol phosphate phosphatase (periplasm, n-C14:0) (EC 3.1.3.27), no gene assigned.
- H2O + Phosphatidylglycerol (didodecanoyl, n-C12:0) -> 2-Acyl-sn-glycero-3-phosphoglycerol (n-C12:0) + Dodecanoate (n-C12:0) + H+ in the periplasm. Phospholipase A1 (phosphatidylglycerol, n-C12:0) (periplasm), no gene assigned.
- H2O + 1,2-dihexadec-9-enoyl-sn-glycerol 3-phosphate -> 2-hexadec-9-enoyl-sn-glycerol 3-phosphate + Hexadecenoate (n-C16:1) in the periplasm. Phospholipase A1 (phosphatidate, n-C16:1) (periplasm), no gene assigned.
- H2O + Phosphatidylethanolamine (ditetradec-7-enoyl, n-C14:1) -> 2-Acyl-sn-glycero-3-phosphoethanolamine (n-C14:1) + H+ + Tetradecenoate (n-C14:1) in the periplasm. Phospholipase A1 (phosphatidylethanolamine, n-C14:1) (periplasm), no gene assigned.
- H2O + Phosphatidylethanolamine (dihexadecanoyl, n-C16:0) -> 2-Acyl-sn-glycero-3-phosphoethanolamine (n-C16:0) + H+ + Hexadecanoate (n-C16:0) in the periplasm. Phospholipase A1 (phosphatidylethanolamine, n-C16:0) (periplasm) (EC 3.1.1.32), no gene assigned.
- H2O + Phosphatidylethanolamine (dioctadecanoyl, n-C18:0) -> 2-Acyl-sn-glycero-3-phosphoethanolamine (n-C18:0) + H+ + Octadecanoate (n-C18:0) in the periplasm. Phospholipase A1 (phosphatidylethanolamine, n-C18:0) (periplasm) (EC 3.1.1.32), no gene assigned.
- H2O + 1,2-ditetradecanoyl-sn-glycerol 3-phosphate -> 1-tetradecanoyl-sn-glycerol 3-phosphate + H+ + Tetradecanoate (n-C14:0) in the periplasm. Phospholipase A2 (phosphatidate, n-C14:0) (periplasm) (EC 3.1.1.4), no gene assigned.
- 1-tetradecanoyl-sn-glycerol 3-phosphate + H2O -> Glycerol 3-phosphate + H+ + Tetradecanoate (n-C14:0) in the periplasm. Lysophospholipase L1 (2-acylglycerophosphotidate, n-C14:0) (periplasm) (EC 3.1.1.5), no gene assigned.
- H2O + 1,2-dihexadecanoyl-sn-glycerol 3-phosphate -> 1-hexadecanoyl-sn-glycerol 3-phosphate + H+ + Hexadecanoate (n-C16:0) in the periplasm. Phospholipase A2 (phosphatidate, n-C16:0) (periplasm) (EC 3.1.1.4), no gene assigned.
- 1-hexadecanoyl-sn-glycerol 3-phosphate + H2O -> Glycerol 3-phosphate + H+ + Hexadecanoate (n-C16:0) in the periplasm. Lysophospholipase L1 (2-acylglycerophosphotidate, n-C16:0) (periplasm) (EC 3.1.1.5), no gene assigned.
- H2O + 1,2-dioctadec-11-enoyl-sn-glycerol 3-phosphate -> 1-octadec-11-enoyl-sn-glycerol 3-phosphate + H+ + Octadecenoate (n-C18:1) in the periplasm. Phospholipase A2 (phosphatidate, n-C18:1) (periplasm), no gene assigned.
- 1-octadec-11-enoyl-sn-glycerol 3-phosphate + H2O -> Glycerol 3-phosphate + H+ + Octadecenoate (n-C18:1) in the periplasm. Lysophospholipase L1 (2-acylglycerophosphotidate, n-C18:1) (periplasm), no gene assigned.
- H2O + Phosphatidylethanolamine (didodecanoyl, n-C12:0) -> 1-Acyl-sn-glycero-3-phosphoethanolamine (n-C12:0) + Dodecanoate (n-C12:0) + H+ in the periplasm. Phospholipase A2 (phosphatidylethanolamine, n-C12:0) (periplasm), no gene assigned.
- 1-Acyl-sn-glycero-3-phosphoethanolamine (n-C12:0) + H2O -> Dodecanoate (n-C12:0) + Sn-Glycero-3-phosphoethanolamine + H+ in the periplasm. Lysophospholipase L1 (2-acylglycerophosphoethanolamine, n-C12:0) (periplasm), no gene assigned.
- H2O + Phosphatidylethanolamine (ditetradecanoyl, n-C14:0) -> 1-Acyl-sn-glycero-3-phosphoethanolamine (n-C14:0) + H+ + Tetradecanoate (n-C14:0) in the periplasm. Phospholipase A2 (phosphatidylethanolamine, n-C14:0) (periplasm), no gene assigned.
- 1-Acyl-sn-glycero-3-phosphoethanolamine (n-C14:0) + H2O -> Sn-Glycero-3-phosphoethanolamine + H+ + Tetradecanoate (n-C14:0) in the periplasm. Lysophospholipase L1 (2-acylglycerophosphoethanolamine, n-C14:0) (periplasm), no gene assigned.
- H2O + Phosphatidylethanolamine (dihexadec-9enoyl, n-C16:1) -> 1-Acyl-sn-glycero-3-phosphoethanolamine (n-C16:1) + H+ + Hexadecenoate (n-C16:1) in the periplasm. Phospholipase A2 (phosphatidylethanolamine, n-C16:1) (periplasm), no gene assigned.
- 1-Acyl-sn-glycero-3-phosphoethanolamine (n-C16:1) + H2O -> Sn-Glycero-3-phosphoethanolamine + H+ + Hexadecenoate (n-C16:1) in the periplasm. Lysophospholipase L1 (2-acylglycerophosphoethanolamine, n-C16:1) (periplasm), no gene assigned.
- H2O + Phosphatidylethanolamine (dioctadec-11-enoyl, n-C18:1) -> 1-Acyl-sn-glycero-3-phosphoethanolamine (n-C18:1) + H+ + Octadecenoate (n-C18:1) in the periplasm. Phospholipase A2 (phosphatidylethanolamine, n-C18:1) (periplasm), no gene assigned.
- 1-Acyl-sn-glycero-3-phosphoethanolamine (n-C18:1) + H2O -> Sn-Glycero-3-phosphoethanolamine + H+ + Octadecenoate (n-C18:1) in the periplasm. Lysophospholipase L1 (2-acylglycerophosphoethanolamine, n-C18:1) (periplasm), no gene assigned.

Subsystem: Glycerophospholipid metabolism